Haemophilus_influenzae_Rd_KW20_SEED_model (yw595/SEED): genome-scale metabolic model of Haemophilus influenzae Rd KW20
File Opt71421.1.xml in the GitHub repository yw595/SEED.

The model has 1051 reactions, 1048 metabolites and 551 genes. Metabolites by compartment: cytosol 871, extracellular 177.

Subsystems (reactions, genes):
- Reactions with no subsystem: 543, 298
- Exchange and demand reactions: 89, 0
- Fatty Acid Biosynthesis FASII: 32, 11
- pyrimidine conversions: 31, 17
- Purine conversions: 22, 11
- Folate Biosynthesis: 18, 11
- Methionine Biosynthesis: 16, 12
- KDO2-Lipid A biosynthesis: 14, 13
- Branched-Chain Amino Acid Biosynthesis: 13, 9
- De Novo Purine Biosynthesis: 11, 11
- Histidine Biosynthesis: 9, 7
- Tryptophan synthesis: 9, 7
- Mevalonate Branch of Isoprenoid Biosynthesis: 9, 7
- n-Phenylalkanoic acid degradation: 8, 3
- Pyridoxin (Vitamin B6) Biosynthesis: 8, 6
- Riboflavin, FMN and FAD metabolism: 8, 6
- TCA Cycle: 8, 9
- Menaquinone and Phylloquinone Biosynthesis: 8, 8
- Formaldehyde assimilation: Ribulose monophosphate pathway: 8, 7
- Common Pathway For Synthesis of Aromatic Compounds (DAHP synthase to chorismate): 7, 10
- Glycerol and Glycerol-3-phosphate Uptake and Utilization: 7, 7
- Coenzyme A Biosynthesis: 7, 5
- Sialic Acid Metabolism: 6, 5
- Pterin biosynthesis: 6, 2
- Thiamin biosynthesis: 6, 5
- Lysine Biosynthesis DAP Pathway: 6, 6
- Pentose phosphate pathway: 5, 4
- Glycolysis and Gluconeogenesis: 5, 5
- NAD and NADP cofactor biosynthesis global: 5, 5
- Glutamine, Glutamate, Aspartate and Asparagine Biosynthesis: 5, 5
- Proline Synthesis: 5, 4
- LOS core oligosaccharide biosynthesis: 5, 5
- Phenylalanine and Tyrosine Branches from Chorismate: 5, 3
- MLST: 5, 4
- Deoxyribose and Deoxynucleoside Catabolism: 4, 3
- Threonine and Homoserine Biosynthesis: 4, 4
- Biotin biosynthesis: 4, 5
- Arginine Biosynthesis: 3, 3
- Pyruvate metabolism II: acetyl-CoA, acetogenesis from pyruvate: 3, 4
- L-fucose utilization: 3, 3
- Lactose and Galactose Uptake and Utilization: 3, 3
- D-Galacturonate Utilization: 3, 3
- Isoprenoid Biosynthesis: 3, 2
- Serine Biosynthesis: 3, 3
- Pyruvate metabolism I: anaplerotic reactions, PEP: 3, 3
- Methylglyoxal Metabolism: 3, 3
- L-ascorbate utilization (and related gene clusters): 3, 2
- Inositol catabolism: 2, 1
- Fermentations: Mixed acid: 2, 2
- Alanine biosynthesis: 2, 2
- Isoleucine degradation: 2, 2
- Sucrose Metabolism: 2, 2
- Polyamine Metabolism: 2, 2
- D-ribose utilization: 2, 2
- Carotenoids: 2, 2
- One-carbon metabolism by tetrahydropterines: 2, 2
- Threonine anaerobic catabolism gene cluster: 2, 2
- Respiratory dehydrogenases 1: 2, 2
- Ribitol, Xylitol, Arabitol, Mannitol and Sorbitol utilization: 1, 1
- Pyruvate Alanine Serine Interconversions: 1, 1
- Methicillin resistance in Staphylococci: 1, 1
- Xylose utilization: 1, 1
- Fermentations: Lactate: 1, 1
- Lysine degradation: 1, 1
- CMP-N-acetylneuraminate Biosynthesis: 1, 1
- D-Tagatose and Galactitol Utilization: 1, 2
- Fructose utilization: 1, 1
- N-linked Glycosylation in Bacteria: 1, 1
- Acetyl-CoA fermentation to Butyrate: 1, 2
- Di-Inositol-Phosphate biosynthesis: 1, 1
- Leucine Degradation and HMG-CoA Metabolism: 1, 1
- Phenylalanine synthesis: 1, 1
- Protection from Reactive Oxygen Species: 1, 1
- Glycerolipid and Glycerophospholipid Metabolism in Bacteria: 1, 1
- Butanol Biosynthesis: 1, 1
- Glycine cleavage system: 1, 1
- Ubiquinone Biosynthesis: 1, 1
- Mannose Metabolism: 1, 1
- Chitin and N-acetylglucosamine utilization: 1, 1
- Hexitol degradation: 1, 1
- Calvin-Benson cycle: 1, 1
- Serine-glyoxylate cycle: 1, 1
- Propanediol utilization: 1, 1
- Formate dehydrogenase: 1, 3
- tRNA processing: 1, 1
- Succinate dehydrogenase: 1, 4
- dTDP-rhamnose synthesis: 1, 1
- Glu-tRNA(Gln) transamidation: 1, 1
- Glycolate, glyoxylate interconversions: 1, 1
- Glyoxylate bypass: 1, 1
- Entner-Doudoroff Pathway: 1, 1
- Chorismate Synthesis: 1, 2
- tRNA modification Archaea Henri: 1, 1
- Heme and Siroheme Biosynthesis: 1, 1
- Inorganic Sulfur Assimilation: 1, 1
- Transport of Nickel and Cobalt: 1, 3

Biomass reaction Biomass: 40 H2O + 40 ATP + 3.77644e-06 NAD + 3.37382e-06 NADP + 3.27225e-06 CoA + 1.42045e-05 PPi + 3.19285e-06 FAD + 1.01626e-05 Pyridoxal phosphate + 6.26566e-06 S-Adenosyl-L-methionine + 7.22543e-06 AMP + 4.54545e-05 Mn2+ + 5.66893e-06 GDP + 3.84615e-05 Zn2+ + 4.80769e-06 GTP + 8.16993e-06 GSH + 7.76398e-06 CMP + 2.60417e-05 Sulfate + 5.20833e-06 CTP + 5.91017e-06 TPP + 3.96825e-05 Cu2+ + 6.25e-05 Ca2+ + 5.64334e-06 Tetrahydrofolate + 6.23441e-06 CDP + 7.14286e-05 Cl- + 2.77778e-05 Putrescine + 6.90608e-06 GMP + 4.23729e-05 Co2+ + 5.30786e-06 10-Formyltetrahydrofolate + 6.41026e-05 K+ + 6.64894e-06 Riboflavin + 0.000104167 Mg_Mg + 1.68919e-05 Spermidine + 5.47046e-06 5-Methyltetrahydrofolate + 6.76407e-05 Bactoprenyl diphosphate + 4.46429e-05 Fe2+ + 4.46429e-05 fe3 + 0.025 DNA + 0.05 mRNA + 0.5 Protein + 7.0028e-06 ACP + 3.56125e-06 2-Demethylmenaquinone 8 + 1.49844e-05 core oligosaccharide lipid A + 3.49162e-06 Menaquinone 8 + 1.67336e-05 phosphatidylethanolamine dioctadecanoyl + 1.60875e-05 Phosphatidylglycerol dioctadecanoyl + 3.15338e-05 Peptidoglycan polymer (n subunits) + 1.73853e-05 Diisoheptadecanoylphosphatidylethanolamine + 1.73853e-05 Dianteisoheptadecanoylphosphatidylethanolamine + 1.66889e-05 Diisoheptadecanoylphosphatidylglycerol + 1.66889e-05 Dianteisoheptadecanoylphosphatidylglycerol => 40 ADP + 40 Phosphate + 40 H+ + Biomass + 7.0028e-06 apo-ACP + 3.15338e-05 Peptidoglycan polymer (n-1 subunits)